One subsystem of KBase model GCF_000008185.1, a genome-scale metabolic model of Treponema denticola ATCC 35405: 5 reactions and 3 genes.
The model file names no subsystems; reactions are grouped by the subsystem or pathway that their identifiers have in BiGG, VMH, KEGG or MetaCyc, so a group may be only a fragment of its pathway.

- Glucose-1-phosphate + TTP <-> PPi + dTDPglucose in the cytosol. dTTP:alpha-D-glucose-1-phosphate thymidylyltransferase (EC 2.7.7.24), encoded by rfbA.
- dTDPglucose -> H2O + dTDP-4-oxo-6-deoxy-D-glucose in the cytosol. dTDPglucose 4,6-hydro-lyase (EC 4.2.1.46), encoded by rfbB.
- dTDP-4-oxo-6-deoxy-D-glucose -> dTDP-4-oxo-L-rhamnose in the cytosol. dTDP-4-dehydro-6-deoxy-D-glucose 3,5-epimerase (EC 5.1.3.13), no gene assigned.
- NADPH + H+ + dTDP-4-oxo-L-rhamnose -> NADP + dTDP-rhamnose in the cytosol. dTDP-6-deoxy-L-mannose:NADP+ 4-oxidoreductase (EC 1.1.1.133), no gene assigned.
- ATP + D-Glucose <-> ADP + H+ + D-glucose-6-phosphate in the cytosol. ATP:D-glucose 6-phosphotransferase (EC 2.7.1.1, 2.7.1.2), encoded by TDE_RS11650.

Subsystem: Streptomycin biosynthesis